Vitamin B6 metabolism in Enterococcus faecium E6045
Subsystem of AGORA2 Enterococcus faecium E6045, a genome-scale metabolic model of Enterococcus faecium E6045, version 2.01. It holds 4 reactions and 5 genes.

1. Erythrose 4-phosphate dehydrogenase (E4PD), EC 1.2.1.72
   D-Erythrose 4-phosphate + H2O + NAD+ <-> 4-Phospho-D-erythronate + 2 H+ + NADH  (cytosol)
   Genes: 1138936.3.1397.peg or 1138936.3.2051.peg

2. Erythronate 4-phosphate (4per) dehydrogenase (PERD), EC 1.1.1.290
   4-Phospho-D-erythronate + NAD+ <-> H+ + NADH + 2-Oxo-3-hydroxy-4-phosphobutanoate  (cytosol)
   Genes: 1138936.3.1052_4.peg or 1138936.3.2438_4.peg

3. Pyridoxine biosynthesis glutamine amidotransferase (PLPS), EC 2.4.2.-
   Glyceraldehyde 3-phosphate + L-glutamine + D-ribulose 5-phosphate(2-) -> L-glutamate + 3 H2O + H+ + phosphate + Pyridoxal 5-phosphate  (cytosol)

4. Pyridoxal Kinase (PYDXK), EC 2.7.1.35
   ATP + Pyridoxal -> ADP + H+ + Pyridoxal 5-phosphate  (cytosol)
   Genes: 1138936.3.1503_12.peg